Pathway: Pentose and glucuronate interconversions - Escherichia coli O26:H11 11368 (EHEC)
KEGG pathway eoj00040
Organism: Escherichia coli O26:H11 11368 (EHEC) (Prokaryotes > Bacteria > Enterobacteria > Escherichia)
Genes are placed on KEGG's reference pathway by orthology. The organism may not use every step.
Class: Metabolism > Carbohydrate metabolism

## Glucuronate degradation, glucuronate => pyruvate + glyceraldehyde-3P (module M00061, complete in this genome)
1. D-Glucuronate <=> D-Fructuronate (R01482, EC 5.3.1.12). Catalysed by glucuronate isomerase: uxaC (ECO26_4195).
2. D-Fructuronate <=> D-Mannonate. D-Mannonate + NAD+ <=> D-Fructuronate + NADH + H+ (R02454, EC 1.1.1.57). Catalysed by fructuronate reductase: uxuB (ECO26_5519).
3. D-Mannonate <=> 2-Dehydro-3-deoxy-D-gluconate. D-Mannonate <=> 2-Dehydro-3-deoxy-D-gluconate + H2O (R05606, EC 4.2.1.8). Catalysed by mannonate dehydratase: uxuA (ECO26_5518); mannonate dehydratase: rspA (ECO26_2283).
4. 2-Dehydro-3-deoxy-D-gluconate <=> 2-Dehydro-3-deoxy-6-phospho-D-gluconate. ATP + 2-Dehydro-3-deoxy-D-gluconate <=> ADP + 2-Dehydro-3-deoxy-6-phospho-D-gluconate (R01541, EC 2.7.1.45). Catalysed by 2-dehydro-3-deoxygluconokinase: kdgK (ECO26_4616).
5. 2-Dehydro-3-deoxy-6-phospho-D-gluconate <=> Pyruvate + D-Glyceraldehyde 3-phosphate. 2-Dehydro-3-deoxy-6-phospho-D-gluconate <=> D-Glyceraldehyde 3-phosphate + Pyruvate (R05605, EC 4.1.2.14). Catalysed by 2-dehydro-3-deoxyphosphogluconate aldolase / (4S)-4-hydroxy-2-oxoglutarate aldolase: eda (ECO26_2688); 2-dehydro-3-deoxy-phosphogluconate aldolase: ECO26_4028.

## Galacturonate degradation, bacteria, galacturonate => pyruvate + glyceraldehyde-3P (module M00631, complete in this genome)
1. D-Galacturonate <=> D-Tagaturonate (R01983, EC 5.3.1.12). Catalysed by glucuronate isomerase: uxaC.
2. D-Tagaturonate => D-Altronate. D-Altronate + NAD+ <=> D-Tagaturonate + NADH + H+ (R02555, EC 1.1.1.58). Catalysed by tagaturonate reductase: uxaB (ECO26_2122).
3. D-Altronate => 2-Dehydro-3-deoxy-D-gluconate. D-Altronate <=> 2-Dehydro-3-deoxy-D-gluconate + H2O (R01540, EC 4.2.1.7). Catalysed by altronate hydrolase: uxaA (ECO26_4194).
4. 2-Dehydro-3-deoxy-D-gluconate <=> 2-Dehydro-3-deoxy-6-phospho-D-gluconate. Reaction R01541 (kdgK), as in step 4 of module M00061.
5. 2-Dehydro-3-deoxy-6-phospho-D-gluconate <=> Pyruvate + D-Glyceraldehyde 3-phosphate. Reaction R05605 (eda, ECO26_4028), as in step 5 of module M00061.

## Further reactions
* UDP-glucose <=> UDP-glucuronate. UDP-glucose + H2O + 2 NAD+ <=> UDP-glucuronate + 2 NADH + 2 H+ (R00286, EC 1.1.1.22). Catalysed by UDPglucose 6-dehydrogenase: ugd (ECO26_2939).
* beta-D-Glucuronoside => D-Glucuronate. H2O + beta-D-Glucuronoside <=> D-Glucuronate + Alcohol (R01478, EC 3.2.1.31). Catalysed by beta-glucuronidase: gusA (ECO26_2345).
* D-Xylulose <=> D-Xylulose 5-phosphate. ATP + D-Xylulose <=> ADP + D-Xylulose 5-phosphate (R01639, EC 2.7.1.17). Catalysed by xylulokinase: xylB (ECO26_5037).
* Pectin => Pectate. Pectin + n H2O <=> n Methanol + Pectate (R02362, EC 3.1.1.11). Catalysed by pectinesterase: ybhC (ECO26_0826).
* D-Glucose 1-phosphate => UDP-glucose. UTP + D-Glucose 1-phosphate <=> Diphosphate + UDP-glucose (R00289, EC 2.7.7.9). Catalysed by UTP--glucose-1-phosphate uridylyltransferase: galU (ECO26_1748), galF (ECO26_2953).
* L-Gulonate <=> D-Fructuronate. L-Gulonate + NAD+ <=> D-Fructuronate + NADH + H+ (R10848, EC 1.1.1.380). Catalysed by L-gulonate 5-dehydrogenase: rspB (ECO26_2282).
* 3-Dehydro-L-gulonate <=> (4R,5S)-4,5,6-Trihydroxy-2,3-dioxohexanoate. 3-Dehydro-L-gulonate + NAD+ <=> (4R,5S)-4,5,6-Trihydroxy-2,3-dioxohexanoate + NADH + H+ (R02637, EC 1.1.1.130). Catalysed by 3-dehydro-L-gulonate 2-dehydrogenase: yiaK (ECO26_5026).
* 3-Dehydro-L-gulonate <=> (4R,5S)-4,5,6-Trihydroxy-2,3-dioxohexanoate. 3-Dehydro-L-gulonate + NADP+ <=> (4R,5S)-4,5,6-Trihydroxy-2,3-dioxohexanoate + NADPH + H+ (R02639, EC 1.1.1.130). Catalysed by 3-dehydro-L-gulonate 2-dehydrogenase: yiaK.
* 3-Dehydro-L-gulonate => 3-Dehydro-L-gulonate 6-phosphate. 3-Dehydro-L-gulonate + ATP <=> 3-Dehydro-L-gulonate 6-phosphate + ADP (R07127, EC 2.7.1.53). Catalysed by L-xylulokinase: lyx (ECO26_5021).
* 3-Dehydro-L-gulonate 6-phosphate => L-Xylulose 5-phosphate. 3-Dehydro-L-gulonate 6-phosphate + H+ <=> L-Xylulose 5-phosphate + CO2 (R07125, EC 4.1.1.85). Catalysed by 3-dehydro-L-gulonate-6-phosphate decarboxylase: sgbH (ECO26_5020), ulaD (ECO26_5363).
* L-Xylulose <=> L-Xylulose 5-phosphate. ATP + L-Xylulose <=> ADP + L-Xylulose 5-phosphate (R01901, EC 2.7.1.53). Catalysed by L-xylulokinase: lyx.
* L-Xylulose <=> L-Xylulose 1-phosphate. ATP + L-Xylulose <=> ADP + L-Xylulose 1-phosphate (R01902, EC 2.7.1.5). Catalysed by rhamnulokinase: rhaB (ECO26_4681).
* L-Xylulose 1-phosphate <=> Glycerone phosphate + Glycolaldehyde (R01785, EC 4.1.2.19). Catalysed by rhamnulose-1-phosphate aldolase: rhaD (ECO26_4683).
* D-Xylose <=> D-Xylulose (R01432, EC 5.3.1.5). Catalysed by xylose isomerase: xylA (ECO26_5036).
* 5-Dehydro-4-deoxy-D-glucuronate <=> (4S)-4,6-Dihydroxy-2,5-dioxohexanoate (R04383, EC 5.3.1.17). Catalysed by 4-deoxy-L-threo-5-hexosulose-uronate ketol-isomerase: kduI (ECO26_3916).
* 2-Dehydro-3-deoxy-D-gluconate <=> (4S)-4,6-Dihydroxy-2,5-dioxohexanoate. 2-Dehydro-3-deoxy-D-gluconate + NAD+ <=> (4S)-4,6-Dihydroxy-2,5-dioxohexanoate + NADH + H+ (R01542, EC 1.1.1.127). Catalysed by 2-dehydro-3-deoxy-D-gluconate 5-dehydrogenase: kduD (ECO26_3915).
* D-Ribulose 5-phosphate <=> D-Xylulose 5-phosphate (R01529, EC 5.1.3.1). Catalysed by ribulose-phosphate 3-epimerase: rpe (ECO26_4474).
* D-Arabinose <=> D-Ribulose (R01577, EC 5.3.1.3). Catalysed by L-fucose/D-arabinose isomerase: fucI (ECO26_3872).
* D-Ribulose <=> D-Ribulose 5-phosphate. ATP + D-Ribulose <=> ADP + D-Ribulose 5-phosphate (R01526, EC 2.7.1.16). Catalysed by L-ribulokinase: araB (ECO26_0065).
* D-Ribulose => D-Ribulose 1-phosphate. ATP + D-Ribulose <=> ADP + D-Ribulose 1-phosphate (R12695, EC 2.7.1.51). Catalysed by L-fuculokinase: fucK (ECO26_3873).
* D-Ribulose 1-phosphate <=> Glycerone phosphate + Glycolaldehyde (R12696, EC 4.1.2.17). Catalysed by L-fuculose-phosphate aldolase: fucA (ECO26_3870).
* L-Arabinose <=> L-Ribulose (R01761, EC 5.3.1.4). Catalysed by L-arabinose isomerase: araA (ECO26_0064).
* L-Ribulose <=> L-Ribulose 5-phosphate. ATP + L-Ribulose <=> ADP + L-Ribulose 5-phosphate (R02439, EC 2.7.1.16). Catalysed by L-ribulokinase: araB.
* L-Ribulose 5-phosphate <=> L-Xylulose 5-phosphate (R03244, EC 5.1.3.22). Catalysed by L-ribulose-5-phosphate 3-epimerase: sgbU (ECO26_5019), ulaE (ECO26_5364).
* L-Ribulose 5-phosphate <=> D-Xylulose 5-phosphate (R05850, EC 5.1.3.4). Catalysed by L-ribulose-5-phosphate 4-epimerase: araD (ECO26_0063), sgbE (ECO26_5018), ulaF (ECO26_5365).

## Modules complete in this genome
* Glucuronate degradation, glucuronate => pyruvate + glyceraldehyde-3P (M00061)
* Galacturonate degradation, bacteria, galacturonate => pyruvate + glyceraldehyde-3P (M00631)
